One subsystem of Lactobacillus plantarum strain PC520 (Tjmoutinho/Lactobacillus), a genome-scale metabolic model of Lactiplantibacillus plantarum: 6 reactions and 1 gene.
The model file names no subsystems; reactions are grouped by the subsystem or pathway that their identifiers have in BiGG, VMH, KEGG or MetaCyc, so a group may be only a fragment of its pathway.

1. hydroxycinnamoyl-CoA:anthocyanidin 3,5-diglucoside 5-O-glucoside-6'''-O-hydroxycinnamoyltransferase, EC 2.3.1.153
   4-Coumaroyl-CoA + Pelargonin <=> CoA + Pelargonidin 3-O-beta-D-glucoside 5-O-(6-coumaroyl-beta-D-glucoside)  (cytosol)
   Genes: 1590_._289_._peg_._3252

2. hydroxycinnamoyl-CoA:anthocyanidin 3,5-diglucoside 5-O-glucoside-6'''-O-hydroxycinnamoyltransferase, EC 2.3.1.153
   Caffeoyl-CoA + Cyanin <=> CoA + Cyanidin 3-glucoside 5-caffeoylglucoside  (cytosol)
   Genes: 1590_._289_._peg_._3252

3. hydroxycinnamoyl-CoA:anthocyanidin 3,5-diglucoside 5-O-glucoside-6'''-O-hydroxycinnamoyltransferase, EC 2.3.1.153
   Caffeoyl-CoA + Delphin <=> CoA + Delphinidin 3-glucoside 5-caffoyl-glucoside  (cytosol)
   Genes: 1590_._289_._peg_._3252

4. hydroxycinnamoyl-CoA:anthocyanidin 3,5-diglucoside 5-O-glucoside-6'''-O-hydroxycinnamoyltransferase, EC 2.3.1.153
   4-Coumaroyl-CoA + Delphin <=> CoA + Delphinidin 3-O-beta-D-glucoside 5-O-(6-coumaroyl-beta-D-glucoside)  (cytosol)
   Genes: 1590_._289_._peg_._3252

5. hydroxycinnamoyl-CoA:anthocyanidin 3,5-diglucoside 5-O-glucoside-6'''-O-hydroxycinnamoyltransferase, EC 2.3.1.153
   Caffeoyl-CoA + Pelargonin <=> CoA + Pelargonidin 3-glucoside 5-caffeoylglucoside  (cytosol)
   Genes: 1590_._289_._peg_._3252

6. hydroxycinnamoyl-CoA:anthocyanidin 3,5-diglucoside 5-O-glucoside-6'''-O-hydroxycinnamoyltransferase, EC 2.3.1.153
   4-Coumaroyl-CoA + Cyanin <=> CoA + Cyanidin 3-O-beta-D-glucoside 5-O-(6-coumaroyl-beta-D-glucoside)  (cytosol)
   Genes: 1590_._289_._peg_._3252

Subsystem: Anthocyanin biosynthesis